sucrose degradation III (sucrose invertase) in an organism or community that the file does not name
Subsystem of GCA_002222615.2 (dienerlab/2026_strain_course), a genome-scale metabolic model of an organism or community that the file does not name. It holds 48 reactions and 6 genes.

1. sucrose glucohydrolase (rxn00575_c0), EC 3.2.1.26, 3.2.1.48
   H2O + Sucrose => D-Glucose + D-Fructose  (cytosol)
   Genes: CP022412_2_3319 or CP022412_2_3324
   KEGG R00801, R06087; MetaNetX MNXR104638

2. ATP:D-glucose 6-phosphotransferase (rxn00216_c0), EC 2.7.1.1, 2.7.1.2
   ATP + D-Glucose => H+ + ADP + D-glucose-6-phosphate  (cytosol)
   Genes: CP022412_2_220
   KEGG R00299; MetaNetX MNXR100612

3. D-glucose-6-phosphate aldose-ketose-isomerase (rxn00558_c0), EC 5.3.1.9
   D-glucose-6-phosphate <=> D-fructose-6-phosphate  (cytosol)
   Genes: CP022412_2_1379 or CP022412_2_3619 or CP022412_2_736
   KEGG R00771; MetaNetX MNXR106678

4. beta-D-Glucose 6-phosphate ketol-isomerase (rxn02380_c0), EC 5.3.1.9
   beta-D-Glucose 6-phosphate <=> D-fructose-6-phosphate  (cytosol)
   Genes: CP022412_2_1379 or CP022412_2_3619 or CP022412_2_736

5. alpha-D-Glucose 6-phosphate ketol-isomerase (rxn01977_c0), EC 5.3.1.9
   D-glucose-6-phosphate <=> beta-D-Glucose 6-phosphate  (cytosol)
   Genes: CP022412_2_1379 or CP022412_2_3619 or CP022412_2_736

6. ITP:D-glucose 6-phosphotransferase (rxn00518_c0), EC 2.7.1.1, 2.7.1.2
   D-Glucose + ITP => H+ + D-glucose-6-phosphate + IDP  (cytosol)
   Genes: CP022412_2_220
   KEGG R00725; MetaNetX MNXR105324

7. dATP:D-glucose 6-phosphotransferase (rxn00841_c0), EC 2.7.1.1, 2.7.1.2
   D-Glucose + dATP => H+ + D-glucose-6-phosphate + dADP  (cytosol)
   Genes: CP022412_2_220
   KEGG R01139; MetaNetX MNXR105325

8. ATP:D-fructose 6-phosphotransferase (rxn00547_c0), EC 2.7.1.1, 2.7.1.2
   ATP + D-Fructose => H+ + ADP + D-fructose-6-phosphate  (cytosol)
   Genes: CP022412_2_220
   KEGG R00760; MetaNetX MNXR106668

9. ITP:D-fructose 6-phosphotransferase (rxn00635_c0), EC 2.7.1.1, 2.7.1.2
   D-Fructose + ITP => H+ + IDP + D-fructose-6-phosphate  (cytosol)
   Genes: CP022412_2_220
   KEGG R00876; MetaNetX MNXR106729

10. dATP:D-fructose 6-phosphotransferase (rxn00842_c0), EC 2.7.1.1, 2.7.1.2
   D-Fructose + dATP => H+ + D-fructose-6-phosphate + dADP  (cytosol)
   Genes: CP022412_2_220
   KEGG R01140; MetaNetX MNXR106836

11. ATP:D-fructose 6-phosphotransferase (rxn15081_c0), EC 2.7.1.1, 2.7.1.2
   ATP + D-Fructose => H+ + ADP + 6-O-phosphonato-beta-D-fructofuranose  (cytosol)
   Genes: CP022412_2_220

12. alpha-D-Glucose 6-phosphate ketol-isomerase (rxn15364_c0), EC 5.3.1.9
   6-O-phosphonato-alpha-D-glucopyranose <=> 6-O-phosphonato-beta-D-fructofuranose  (cytosol)
   Genes: CP022412_2_1379 or CP022412_2_3619 or CP022412_2_736

13. ITP:D-fructose 6-phosphotransferase (rxn15084_c0), EC 2.7.1.1, 2.7.1.2
   D-Fructose + ITP => H+ + IDP + 6-O-phosphonato-beta-D-fructofuranose  (cytosol)
   Genes: CP022412_2_220

14. dATP:D-fructose 6-phosphotransferase (rxn15150_c0), EC 2.7.1.1, 2.7.1.2
   D-Fructose + dATP => H+ + dADP + 6-O-phosphonato-beta-D-fructofuranose  (cytosol)
   Genes: CP022412_2_220

15. ATP:D-mannose 6-phosphotransferase (rxn00975_c0), EC 2.7.1.1, 2.7.1.2
   ATP + D-Mannose => H+ + ADP + D-mannose-6-phosphate  (cytosol)
   Genes: CP022412_2_220
   KEGG R01326; MetaNetX MNXR95795

16. ITP:D-mannose 6-phosphotransferase (rxn00976_c0), EC 2.7.1.1, 2.7.1.2
   ITP + D-Mannose => H+ + IDP + D-mannose-6-phosphate  (cytosol)
   Genes: CP022412_2_220
   KEGG R01327; MetaNetX MNXR105328

17. dATP:D-mannose 6-phosphotransferase (rxn00978_c0), EC 2.7.1.1, 2.7.1.2
   dATP + D-Mannose => H+ + dADP + D-mannose-6-phosphate  (cytosol)
   Genes: CP022412_2_220
   KEGG R01330; MetaNetX MNXR105329

18. ATP:beta-D-glucose 6-phosphotransferase (rxn01169_c0), EC 2.7.1.1, 2.7.1.2
   beta-D-Glucose + ATP => H+ + ADP + beta-D-Glucose 6-phosphate  (cytosol)
   Genes: CP022412_2_220
   KEGG R01600; MetaNetX MNXR107081

19. ATP:D-glucosamine 6-phosphotransferase (rxn01439_c0), EC 2.7.1.1, 2.7.1.2
   ATP + GLUM => H+ + ADP + D-Glucosamine phosphate  (cytosol)
   Genes: CP022412_2_220
   KEGG R01961; MetaNetX MNXR100613

20. ITP:D-glucosamine 6-phosphotransferase (rxn01442_c0), EC 2.7.1.1, 2.7.1.2
   ITP + GLUM => H+ + IDP + D-Glucosamine phosphate  (cytosol)
   Genes: CP022412_2_220
   KEGG R01964; MetaNetX MNXR105330

21. dATP:D-glucosamine 6-phosphotransferase (rxn01443_c0), EC 2.7.1.1, 2.7.1.2
   dATP + GLUM => H+ + D-Glucosamine phosphate + dADP  (cytosol)
   Genes: CP022412_2_220
   KEGG R01965; MetaNetX MNXR105331

22. Raffinose fructohydrolase (rxn01737_c0), EC 3.2.1.26, 3.2.1.48
   H2O + Melitose => D-Fructose + Melibiose  (cytosol)
   Genes: CP022412_2_3319 or CP022412_2_3324
   KEGG R02410, R06100; MetaNetX MNXR103420

23. ATP:D-hexose 6-phosphotransferase (rxn02042_c0), EC 2.7.1.1, 2.7.1.2
   ATP + D-Hexose => ADP + D-Hexose 6-phosphate  (cytosol)
   Genes: CP022412_2_220
   KEGG R02848; MetaNetX MNXR107773

24. ITP:D-hexose 6-phosphotransferase (rxn02043_c0), EC 2.7.1.1, 2.7.1.2
   ITP + D-Hexose => IDP + D-Hexose 6-phosphate  (cytosol)
   Genes: CP022412_2_220
   KEGG R02849; MetaNetX MNXR107774

25. dATP:D-hexose 6-phosphotransferase (rxn02044_c0), EC 2.7.1.1, 2.7.1.2
   dATP + D-Hexose => dADP + D-Hexose 6-phosphate  (cytosol)
   Genes: CP022412_2_220
   KEGG R02850; MetaNetX MNXR107775

26. ATP:D-hexose 6-phosphotransferase (rxn02057_c0), EC 2.7.1.1, 2.7.1.2
   ATP + Sorbitol => H+ + ADP + Sorbitol 6-phosphate  (cytosol)
   Genes: CP022412_2_220
   KEGG R02865; MetaNetX MNXR107786

27. ITP:D-hexose 6-phosphotransferase (rxn02059_c0), EC 2.7.1.1, 2.7.1.2
   ITP + Sorbitol => H+ + IDP + Sorbitol 6-phosphate  (cytosol)
   Genes: CP022412_2_220
   KEGG R02867; MetaNetX MNXR107788

28. dATP:D-hexose 6-phosphotransferase (rxn02060_c0), EC 2.7.1.1, 2.7.1.2
   dATP + Sorbitol => H+ + dADP + Sorbitol 6-phosphate  (cytosol)
   Genes: CP022412_2_220
   KEGG R02868; MetaNetX MNXR107789

29. Stachyose fructohydrolase (rxn02597_c0), EC 3.2.1.26, 3.2.1.48
   H2O + Stachyose => D-Fructose + Manninotriose  (cytosol)
   Genes: CP022412_2_3319 or CP022412_2_3324
   KEGG R03635, R06101; MetaNetX MNXR108314

30. Sucrose 6-phosphate fructohydrolase (rxn02760_c0), EC 3.2.1.26, 3.2.1.48
   H2O + 6-Phosphosucrose => D-glucose-6-phosphate + D-Fructose  (cytosol)
   Genes: CP022412_2_3319 or CP022412_2_3324
   KEGG R03921; MetaNetX MNXR99590

31. ITP:D-glucose 6-phosphotransferase (rxn15059_c0), EC 2.7.1.1, 2.7.1.2
   beta-D-Glucose + ITP => H+ + IDP + beta-D-Glucose 6-phosphate  (cytosol)
   Genes: CP022412_2_220

32. sucrose alpha-glucohydrolase (rxn15069_c0), EC 3.2.1.26, 3.2.1.48
   H2O + Sucrose => ALPHA-D-GLUCOSE + FRUCTOSE  (cytosol)
   Genes: CP022412_2_3319 or CP022412_2_3324

33. ITP:D-glucose 6-phosphotransferase (rxn15058_c0), EC 2.7.1.1, 2.7.1.2
   ITP + ALPHA-D-GLUCOSE => H+ + IDP + 6-O-phosphonato-alpha-D-glucopyranose  (cytosol)
   Genes: CP022412_2_220

34. dATP:D-glucose 6-phosphotransferase (rxn15148_c0), EC 2.7.1.1, 2.7.1.2
   dATP + ALPHA-D-GLUCOSE => H+ + dADP + 6-O-phosphonato-alpha-D-glucopyranose  (cytosol)
   Genes: CP022412_2_220

35. ATP:alpha-D-glucose 6-phosphotransferase (rxn15249_c0), EC 2.7.1.1, 2.7.1.2
   ATP + ALPHA-D-GLUCOSE => H+ + ADP + 6-O-phosphonato-alpha-D-glucopyranose  (cytosol)
   Genes: CP022412_2_220

36. ATP:D-fructose 6-phosphotransferase (rxn15435_c0), EC 2.7.1.1, 2.7.1.2
   ATP + FRUCTOSE => H+ + ADP + 6-O-phosphonato-beta-D-fructofuranose  (cytosol)
   Genes: CP022412_2_220

37. dATP:D-glucose 6-phosphotransferase (rxn15149_c0), EC 2.7.1.1, 2.7.1.2
   beta-D-Glucose + dATP => H+ + dADP + beta-D-Glucose 6-phosphate  (cytosol)
   Genes: CP022412_2_220

38. ATP:D-mannose 6-phosphotransferase (rxn15173_c0), EC 2.7.1.1, 2.7.1.2
   ATP + ALPHA-D-MANNOSE => H+ + ADP + D-mannose-6-phosphate  (cytosol)
   Genes: CP022412_2_220

39. ATP:D-mannose 6-phosphotransferase (rxn15174_c0), EC 2.7.1.1, 2.7.1.2
   ATP + beta-D-Mannose => H+ + ADP + D-mannose-6-phosphate  (cytosol)
   Genes: CP022412_2_220

40. ITP:D-mannose 6-phosphotransferase (rxn15175_c0), EC 2.7.1.1, 2.7.1.2
   ITP + ALPHA-D-MANNOSE => H+ + IDP + D-mannose-6-phosphate  (cytosol)
   Genes: CP022412_2_220

41. ITP:D-mannose 6-phosphotransferase (rxn15176_c0), EC 2.7.1.1, 2.7.1.2
   ITP + beta-D-Mannose => H+ + IDP + D-mannose-6-phosphate  (cytosol)
   Genes: CP022412_2_220

42. dATP:D-mannose 6-phosphotransferase (rxn15180_c0), EC 2.7.1.1, 2.7.1.2
   dATP + ALPHA-D-MANNOSE => H+ + dADP + D-mannose-6-phosphate  (cytosol)
   Genes: CP022412_2_220

43. dATP:D-mannose 6-phosphotransferase (rxn15181_c0), EC 2.7.1.1, 2.7.1.2
   dATP + beta-D-Mannose => H+ + dADP + D-mannose-6-phosphate  (cytosol)
   Genes: CP022412_2_220

44. ATP:D-glucosamine 6-phosphotransferase (rxn15284_c0), EC 2.7.1.1, 2.7.1.2
   ATP + beta-D-Glucosamine => H+ + ADP + D-Glucosamine phosphate  (cytosol)
   Genes: CP022412_2_220

45. ITP:D-glucosamine 6-phosphotransferase (rxn15287_c0), EC 2.7.1.1, 2.7.1.2
   ITP + beta-D-Glucosamine => H+ + IDP + D-Glucosamine phosphate  (cytosol)
   Genes: CP022412_2_220

46. dATP:D-glucosamine 6-phosphotransferase (rxn15288_c0), EC 2.7.1.1, 2.7.1.2
   dATP + beta-D-Glucosamine => H+ + D-Glucosamine phosphate + dADP  (cytosol)
   Genes: CP022412_2_220

47. R06102 (rxn15584_c0), EC 3.2.1.26, 3.2.1.48
   H2O + 6-Phosphosucrose => 6-O-phosphonato-alpha-D-glucopyranose + FRUCTOSE  (cytosol)
   Genes: CP022412_2_3319 or CP022412_2_3324

48. sucrose alpha-glucohydrolase (rxn33485_c0), EC 3.2.1.26, 3.2.1.48
   H2O + Sucrose => D-Fructose + ALPHA-D-GLUCOSE  (cytosol)
   Genes: CP022412_2_3319 or CP022412_2_3324